Organism: Escherichia coli DORA_B_14
Category: Metabolite Pathway / Metabolic
Propagated by homology from SMP0000816

Summary
Galactarate is a naturally occurring dicarboxylic acid analog of D-galactose. E. coli can use both diacid sugars galactarate and D-glucarate as the sole source of carbon for growth. The initial step in the degradation of galactarate is its dehydration to 5-dehydro-4-deoxy-D-glucarate(2--) by galactarate dehydratase. Glucaric acid can also be dehydrated by a glucarate dehydratase resulting in water and 5-dehydro-4-deoxy-D-glucarate(2--). The 5-dehydro-4-deoxy-D-glucarate(2--) is then metabolized by a alpha-dehydro-beta-deoxy-D-glucarate aldolase resulting in pyruvic acid and a tartonate semialdehyde. Pyruvic acid interacts with coenzyme A through a NAD driven Pyruvate dehydrogenase complex resulting in a carbon dioxide, an NADH and an acetyl-CoA. The tartronate semialdehyde interacts with a hydrogen ion through a NADPH driven tartronate semialdehyde reductase resulting in a NADP and a glyceric acid. The glyceric acid is phosphorylated by an ATP-driven glycerate kinase 2 resulting in an ADP, a hydrogen ion and a 2-phosphoglyceric acid. The latter compound is dehydrated by an enolase resulting in the release of water and a phosphoenolpyruvic acid. The phosphoenolpyruvic acid interacts with a hydrogen ion through an ADP driven pyruvate kinase resulting in an ATP and a pyruvic acid. The pyruvic acid then interacts with water and an ATP through a phosphoenolpyruvate synthetase resulting in the release of a hydrogen ion, a phosphate, an AMP and a Phosphoenolpyruvic acid.

References
PMID 9278503, PMID 16738553, PMID 2407727, PMID 1705543, PMID 9205837, PMID 4942326, PMID 2513001, PMID 16516921, PMID 2674937, PMID 9023191, PMID 9097039, PMID 9097040

Pathway: D-Glucarate and D-Galactarate Degradation (SMP0392766)